AGORA2 Escherichia coli Envira 8 11: Valine, leucine, and isoleucine metabolism
Organism: Escherichia coli Envira 8 11
32 reactions and 37 genes.

- 2 isobutyryl-CoA(4-) + O2 -> 2 2-Methylprop-2-enoyl-CoA + 2 H2O in the cytosol. acyl-CoA dehydrogenase (Isobutiryl-CoA) (EC 1.3.8.1), encoded by ECENVIRA811_RS03525. MetaNetX MNXR428.
- L-leucine <-> (3R)-beta-Leucine in the cytosol. (2S)-alpha-Leucine 2,3-aminomutase, encoded by ECENVIRA811_RS15240.
- (R)-2,3-Dihydroxy-3-methylbutanoate -> 3-methyl-2-oxobutanoate + H2O in the cytosol. dihydroxy-acid dehydratase (2,3-dihydroxy-3-methylbutanoate) (EC 4.2.1.9), encoded by 1115997.3.4936.peg. MetaNetX MNXR68691.
- 3-Carboxy-3-hydroxy-4-methylpentanoate + CoA + H+ <-> 3-methyl-2-oxobutanoate + Acetyl-CoA + H2O in the cytosol. 3-methyl-2-oxobutanoate synthase (EC 2.3.3.13, 4.1.3.12), encoded by 1115997.3.554.peg. MetaNetX MNXR3135.
- 2-Oxoglutarate + L-valine <-> 3-methyl-2-oxobutanoate + L-glutamate in the cytosol. Valine Transaminase (EC 2.6.1.42, 2.6.1.6), encoded by 1115997.3.4935_18.peg. KEGG R01214; MetaNetX MNXR96230.
- Pyruvate + L-valine <-> 3-methyl-2-oxobutanoate + L-alanine in the cytosol. Valine-pyruvate aminotransferase, reversible (EC 2.6.1.66), encoded by 1115997.3.4698.peg. MetaNetX MNXR5342.
- 2-Oxoglutarate + L-isoleucine <-> 3-methyl-2-oxopentanoate + L-glutamate in the cytosol. Isoleucine Transaminase (EC 2.6.1.42), encoded by 1115997.3.4935_18.peg. Rhea 24804; KEGG R02199; MetaNetX MNXR96228.
- 3-methyl-2-oxopentanoate + CoA + NAD+ -> 2-methylbutanoyl-CoA(4-) + CO2 + NADH in the cytosol. 2-oxoisovalerate dehydrogenase (acylating; 3-methyl-2-oxopentanoate) (EC 1.2.1.25), no gene assigned. MetaNetX MNXR79602.
- 2 2-methylbutanoyl-CoA(4-) + O2 -> 2 2-methylcrotonoyl-CoA(4-) + 2 H2O in the cytosol. (S)-2-methylbutanoyl-CoA:oxygen 2,3-oxidoreductase (EC 1.3.8.1), encoded by ECENVIRA811_RS03525. MetaNetX MNXR79601.
- 2-Oxoglutarate + L-leucine <-> 4-methyl-2-oxopentanoate + L-glutamate in the cytosol. Leucine Transaminase (EC 2.6.1.42, 2.6.1.6, 2.6.1.67), encoded by 1115997.3.4935_18.peg. Rhea 18324; KEGG R01090; MetaNetX MNXR96229.
- 4-methyl-2-oxopentanoate + CoA + NAD+ <-> CO2 + Isovaleryl-CoA + NADH in the cytosol. 2-oxoisovalerate dehydrogenase (acylating; 4-methyl-2-oxopentaoate) (EC 1.2.1.25), no gene assigned. MetaNetX MNXR3955.
- 3-hydroxy-2-methylpropanoate + NAD+ -> 2-methyl-3-oxopropanoate + H+ + NADH in the cytosol. 3 hydroxyisobutyrate dehydrogenase (EC 1.1.1.31), encoded by ECENVIRA811_RS15830 or ECENVIRA811_RS24855. MetaNetX MNXR2960.
- D-erythro-3-Methylmalate + NAD+ -> 2-Oxobutanoate + CO2 + NADH in the cytosol. (2R,3S)-3-methylmalate:NAD+ oxidoreductase, encoded by 1115997.3.553.peg.
- 2-Oxobutanoate + Hydroxy ethyl Thiamin diphosphate <-> (S)-2-Aceto-2-hydroxybutanoate + Thiamine diphosphate in the cytosol. (S)-2-Aceto-2-hydroxybutanoate pyruvate-lyase (carboxylating) (EC 2.2.1.6), encoded by 1115997.3.4834_7.peg or 1115997.3.4835_6.peg or 1115997.3.4933_6.peg or 1115997.3.4934_7.peg or 1115997.3.558_6.peg or 1115997.3.559_7.peg. MetaNetX MNXR79679.
- (S)-2-Aceto-2-hydroxybutanoate <-> (R)-3-Hydroxy-3-methyl-2-oxopentanoate in the cytosol. (S)-2-Aceto-2-hydroxybutanoate isomerase (EC 1.1.1.86, 5.4.99.3), encoded by (WP_000024951.1 or ECENVIRA811_RS24490) or (ECENVIRA811_RS24490 or WP_000024951.1). MetaNetX MNXR76597.
- (R)-2,3-Dihydroxy-3-methylpentanoate + NADP+ <-> (R)-3-Hydroxy-3-methyl-2-oxopentanoate + H+ + NADPH in the cytosol. (R)-2,3-Dihydroxy-3-methylpentanoate:NADP+ oxidoreductase (EC 1.1.1.86), encoded by (WP_000024951.1 or ECENVIRA811_RS24490) or (ECENVIRA811_RS24490 or WP_000024951.1). MetaNetX MNXR83171.
- (S)-2-Aceto-2-hydroxybutanoate + H+ + NADPH <-> (R)-2,3-Dihydroxy-3-methylpentanoate + NADP+ in the cytosol. ketol-acid reductoisomerase (2-Acetolactate) (EC 1.1.1.86), encoded by 1115997.3.4939.peg.
- (R)-2,3-Dihydroxy-3-methylpentanoate -> 3-methyl-2-oxopentanoate + H2O in the cytosol. Dihydroxy-acid dehydratase (2,3-dihydroxy-3-methylpentanoate) (EC 4.2.1.9), encoded by 1115997.3.4936.peg. MetaNetX MNXR79704.
- H+ + Pyruvate + Thiamine diphosphate -> CO2 + Hydroxy ethyl Thiamin diphosphate in the cytosol. pyruvatethiamin diphosphate acetaldehydetransferase (EC 2.2.1.6), encoded by ((ECENVIRA811_RS02655 or ECENVIRA811_RS24460 or ECENVIRA811_RS23920) and (WP_001252744.1 or ECENVIRA811_RS02660 or ECENVIRA811_RS23915 or ECENVIRA811_RS24465)) or (WP_000003820.1 or ECENVIRA811_RS02840) or (WP_000168480.1 or WP_000754468.1). MetaNetX MNXR73600.
- (S)-2-Acetolactate + Thiamine diphosphate <-> Hydroxy ethyl Thiamin diphosphate + Pyruvate in the cytosol. 2-Acetolactate pyruvate-lyase (carboxylating) (EC 2.2.1.6), encoded by 1115997.3.4834_7.peg or 1115997.3.4835_6.peg or 1115997.3.4933_6.peg or 1115997.3.4934_7.peg or 1115997.3.558_6.peg or 1115997.3.559_7.peg. MetaNetX MNXR70454.
- H+ + 2 Pyruvate -> (S)-2-Acetolactate + CO2 in the cytosol. acetolactate synthase (EC 2.2.1.6), encoded by WP_000168480.1 or WP_000754468.1. MetaNetX MNXR68259.
- (S)-2-Acetolactate <-> 2-Oxo-3-hydroxyisovalerate in the cytosol. (S)-2-Acetolactate isomerase (EC 5.4.99.3, 1.1.1.86), encoded by 1115997.3.4939.peg. MetaNetX MNXR74397.
- (R)-2,3-Dihydroxy-3-methylbutanoate + NADP+ <-> 2-Oxo-3-hydroxyisovalerate + H+ + NADPH in the cytosol. ketol-acid reductoisomerase (2,3-dihydroxy-3-methylbutanoate) (EC 1.1.1.86), encoded by 1115997.3.4939.peg. MetaNetX MNXR74267.
- (R)-2,3-Dihydroxy-3-methylbutanoate + NADP+ <-> (S)-2-Acetolactate + H+ + NADPH in the cytosol. ketol-acid reductoisomerase (2,3-dihydroxy-3-methylbutanoate) (EC 1.1.1.86), encoded by 1115997.3.4939.peg. MetaNetX MNXR69294.
- S-Acetyldihydrolipoamide + Thiamine diphosphate -> Hydroxy ethyl Thiamin diphosphate + lipoamide in the cytosol. Lipoamide synthase (EC 1.2.4.1), encoded by WP_000003820.1 or ECENVIRA811_RS02840. MetaNetX MNXR79609.
- 3-Carboxy-2-hydroxy-4-methylpentanoate + NAD+ <-> 3-Carboxy-4-methyl-2-oxopentanoate + H+ + NADH in the cytosol. 3-isopropylmalate dehydrogenase (EC 1.1.1.85), encoded by 1115997.3.553.peg. MetaNetX MNXR3132.
- 3-Carboxy-4-methyl-2-oxopentanoate + H+ -> 4-methyl-2-oxopentanoate + CO2 in the cytosol. 2-Oxo-4-methyl-3-carboxypentanoate decarboxylation (EC 1.1.1.85), no gene assigned. MetaNetX MNXR3962.
- 3-Carboxy-2-hydroxy-4-methylpentanoate <-> 2-Isopropylmaleate + H2O in the cytosol. 3-isopropylmalate dehydratase (EC 4.2.1.33), encoded by 1115997.3.551_16.peg or 1115997.3.552_15.peg. MetaNetX MNXR3134.
- 2-Isopropylmaleate + H2O <-> 3-Carboxy-3-hydroxy-4-methylpentanoate in the cytosol. 2-isopropylmalate hydratase (EC 4.2.1.33), encoded by 1115997.3.551_16.peg or 1115997.3.552_15.peg. MetaNetX MNXR3133.
- 2-methylacetoacetyl-CoA(4-) + CoA -> Acetyl-CoA + Propanoyl-CoA in the cytosol. 2-Methylacetyl-CoA thiolase (EC 2.3.1.16), encoded by ECENVIRA811_RS24850 or ECENVIRA811_RS15835 or WP_000438729.1 or WP_000531954.1. MetaNetX MNXR342.
- H+ + (S)-methylmalonyl-CoA(5-) -> CO2 + Propanoyl-CoA in the cytosol. Methylmalonyl Coenzyme A Decarboxylase (EC 4.1.1.9), encoded by ECENVIRA811_RS19145 or WP_000122080.1. MetaNetX MNXR74464.
- L-erythro-3-Methylmalyl-CoA <-> H2O + H+ + Mesaconyl-CoA in the cytosol. (2R,3S)-2-methylmalyl-CoA hydro-lyase (2-methylfumaryl-CoA-forming), encoded by ECENVIRA811_RS15830 or ECENVIRA811_RS24855.

Genes: WP_000024951.1, ECENVIRA811_RS24490, 1115997.3.554.peg, 1115997.3.4834_7.peg, 1115997.3.4835_6.peg, 1115997.3.4933_6.peg, 1115997.3.4934_7.peg, 1115997.3.558_6.peg, 1115997.3.559_7.peg, WP_000168480.1, WP_000754468.1, ECENVIRA811_RS02655, ECENVIRA811_RS24460, ECENVIRA811_RS23920, WP_001252744.1, ECENVIRA811_RS02660, ECENVIRA811_RS23915, ECENVIRA811_RS24465, WP_000003820.1, ECENVIRA811_RS02840, ECENVIRA811_RS03525, 1115997.3.4939.peg, ECENVIRA811_RS15240, 1115997.3.4936.peg, ECENVIRA811_RS15830, ECENVIRA811_RS24855, 1115997.3.4935_18.peg, 1115997.3.553.peg, 1115997.3.551_16.peg, 1115997.3.552_15.peg, ECENVIRA811_RS24850, ECENVIRA811_RS15835, WP_000438729.1, WP_000531954.1, ECENVIRA811_RS19145, WP_000122080.1, 1115997.3.4698.peg